One subsystem of 1009464.3 (emmamglass/Gardnerella_Pangenome), a genome-scale metabolic model of Gardnerella vaginalis HMP9231: 17 reactions and 24 genes.
The model file names no subsystems; reactions are grouped by the subsystem or pathway that their identifiers have in BiGG, VMH, KEGG or MetaCyc, so a group may be only a fragment of its pathway.
The model names genes by KEGG entries, such as gvg:HMPREF0421_20297. These are probably homologs, not this organism's own genes.

- GLCN + ATP <=> 6-Phospho-D-gluconate + ADP + H+ in the cytosol. Gluconokinase (EC 2.7.1.12), encoded by gvg:HMPREF0421_20297.
- NADP + 6-Phospho-D-gluconate <=> NADPH + CO2 + D-Ribulose5-phosphate in the cytosol. Phosphogluconate Dehydrogenase (Decarboxylating) (EC 1.1.1.351, 1.1.1.44), encoded by gvh:HMPREF9231_0192 or gvh:HMPREF9231_1258 or snu:SPNA45_01674.
- ribose-5-phosphate <=> D-Ribulose5-phosphate in the cytosol. 5-phosphoribose isomerase (EC 5.3.1.6), encoded by gvh:HMPREF9231_1170.
- D-Ribulose5-phosphate <=> D-Xylulose5-phosphate in the cytosol. Erythrose-4-Phosphate Epimerase (EC 5.1.3.1), encoded by gvh:HMPREF9231_0758.
- Phosphate + D-Xylulose5-phosphate => H2O + Glyceraldehyde3-phosphate + Acetylphosphate in the cytosol. D-Xylulose 5-Phosphate D-Glyceraldehyde-3-Phosphate-Lyase (Adding Phosphate; Acetyl-Phosphate-Forming) (EC 4.1.2.22, 4.1.2.9), encoded by gvg:HMPREF0421_20576.
- Glyceraldehyde3-phosphate + Sedoheptulose7-phosphate <=> D-fructose-6-phosphate + D-Erythrose4-phosphate in the cytosol. Transaldolase (EC 2.2.1.2), encoded by gvh:HMPREF9231_0781.
- D-Xylulose5-phosphate + D-Erythrose4-phosphate <=> Glyceraldehyde3-phosphate + 6-O-phosphonato-beta-D-fructofuranose in the cytosol. D-Fructose 6-phosphate:D-glyceraldehyde-3-phosphate glycolaldehyde transferase (EC 2.2.1.1), encoded by gvh:HMPREF9231_0780 or apv:Apar_0129.
- D-Xylulose5-phosphate + alpha-D-Ribose 5-phosphate <=> Glyceraldehyde3-phosphate + Sedoheptulose7-phosphate in the cytosol. Transketolase (EC 2.2.1.1), encoded by gvh:HMPREF9231_0780 or apv:Apar_0129.
- deoxyribose-5-phosphate <=> Acetaldehyde + Glyceraldehyde3-phosphate in the cytosol. 2-Deoxy-D-Ribose-5-Phosphate Acetaldehyde-Lyase (D-Glyceraldehyde-3-Phosphate-Forming) (EC 4.1.2.4), encoded by gvh:HMPREF9231_0152.
- D-arabino-6-Phospho-hex-3-ulose <=> 6-O-phosphonato-beta-D-fructofuranose in the cytosol. D-Arabino-Hex-3-Ulose-6-Phosphate Isomerase (EC 5.3.1.27), encoded by gvg:HMPREF0421_21239.
- H2O + 6-phospho-D-glucono-1-5-lactone <=> H+ + 6-Phospho-D-gluconate in the cytosol. 6-Phosphogluconolactonase (EC 3.1.1.31), encoded by gvh:HMPREF9231_0193.
- Ribose 1-phosphate <=> alpha-D-Ribose 5-phosphate in the cytosol. Phosphoglucomutase (EC 5.4.2.2, 5.4.2.7), encoded by gvh:HMPREF9231_1168 or stur:STURON_00823 or jaz:YQ44_22100.
- ATP + D-Ribose <=> ADP + H+ + ribose-5-phosphate in the cytosol. Ribokinase (EC 2.7.1.15), encoded by gvh:HMPREF9231_0149 or mbj:KQ51_01759 or gvh:HMPREF9231_0080 or phau:PH4a_17015 or gvh:HMPREF9231_0377.
- ATP + ribose-5-phosphate <=> AMP + H+ + PRPP in the cytosol. 5-phosphoribose pyrophosphorylase (EC 2.7.6.1), encoded by gvh:HMPREF9231_0378 or gvh:HMPREF9231_0708.
- deoxyribose-1-phosphate <=> deoxyribose-5-phosphate in the cytosol. 2-Deoxy-D-ribose 1-phosphate 1,5-phosphomutase (EC 5.4.2.7), encoded by jaz:YQ44_22100.
- deoxyribose-5-phosphate + ADP + H+ <=> Thyminose + ATP in the cytosol. Deoxyribokinase (EC 2.7.1.15), encoded by gvh:HMPREF9231_0149 or mbj:KQ51_01759 or gvh:HMPREF9231_0080 or phau:PH4a_17015 or gvh:HMPREF9231_0377.
- NADP + beta-D-Glucose 6-phosphate <=> 6-phospho-D-glucono-1-5-lactone + NADPH + H+ in the cytosol. 6-phosphoglucose dehydrogenase (EC 1.1.1.49), encoded by gvg:HMPREF0421_21326.

Subsystem: Pentose phosphate pathway